peptidoglycan biosynthesis I (meso-diaminopimelate containing) in an organism or community that the file does not name
Subsystem of Rpom_0 (C-CoMP-STC/rpom-fba), a genome-scale metabolic model of an organism or community that the file does not name. It holds 10 reactions and 12 genes.
The model file names no subsystems; reactions are grouped by the subsystem or pathway that their identifiers have in BiGG, VMH, KEGG or MetaCyc, so a group may be only a fragment of its pathway.

1. D-AlanineD-Alanine ligase (ADP-forming), EC 6.3.2.4
   ATP + 2 D-alanine => ADP + D-alanyl-D-alanine + H+ + phosphate  (cytosol)
   Genes: x(947)

2. UDP-N-acetylmuramoyl-L-alanyl-D-glutamyl-meso-2,6-, EC 6.3.2.10
   ATP + D-alanyl-D-alanine + UDP-N-acetyl-alpha-D-muramoyl-L-alanyl-gamma-D-glutamyl-meso-2,6-diaminopimelate => ADP + UDP-N-acetyl-alpha-D-muramoyl-L-alanyl-gamma-D-glutamyl-meso-2,6-diaminopimeloyl-D-alanyl-D-alanine + H+ + phosphate  (cytosol)
   Genes: x(980)

3. UDPMurAc(oyl-L-Ala-D-gamma-Glu-L-Lys-D-Ala-D-Ala):undecaprenyl-, EC 2.7.8.13
   UDP-N-acetyl-alpha-D-muramoyl-L-alanyl-gamma-D-glutamyl-meso-2,6-diaminopimeloyl-D-alanyl-D-alanine + di-trans,octa-cis-undecaprenyl phosphate => undecaprenyldiphospho-N-acetylmuramoyl-L-alanyl-gamma-D-glutamyl-meso-2,6-diaminopimeloyl-D-alanyl-D-alanine + UMP  (cytosol)
   Genes: x(448)

4. UDP-N-acetyl-D-glucosamine:N-acetylmuramoyl-L-alanyl-D-glutamyl-meso-2,6-diaminopimelyl-D-alanyl-D-alanine-diphosphoundecaprenol 4-beta-N-acetylglucosaminlytransferase, EC 2.4.1.227
   undecaprenyldiphospho-N-acetylmuramoyl-L-alanyl-gamma-D-glutamyl-meso-2,6-diaminopimeloyl-D-alanyl-D-alanine + UDP-N-acetyl-alpha-D-glucosamine => ditrans,octacis-undecaprenyldiphospho-[(N-acetyl-beta-D-glucosaminyl)-(1,4)-]-N-acetyl-alpha-D-muramoyl-L-alanyl-gamma-D-glutamyl-meso-2,6-diaminopimeloyl-D-alanyl-D-alanine + H+ + UDP  (cytosol)
   Genes: x(1112)

5. L-Glutamate racemase, EC 5.1.1.3
   L-glutamate => D-glutamate  (cytosol)
   Genes: x(278)

6. UDP-N-acetylmuramoyl-L-alanine:D-glutamate ligase(ADP-forming), EC 6.3.2.9
   ATP + UDP-N-acetyl-alpha-D-muramoyl-L-alanine + D-glutamate => ADP + H+ + phosphate + UDP-N-acetyl-alpha-D-muramoyl-L-alanyl-D-glutamate  (cytosol)
   Genes: x(471)

7. UDP-N-acetylmuramoyl-L-alanyl-D-glutamate:meso-2,6-, EC 6.3.2.13
   ATP + meso-diaminopimelate + UDP-N-acetyl-alpha-D-muramoyl-L-alanyl-D-glutamate => ADP + H+ + phosphate + UDP-N-acetyl-alpha-D-muramoyl-L-alanyl-gamma-D-glutamyl-meso-2,6-diaminopimelate  (cytosol)
   Genes: x(625)

8. Phosphoenolpyruvate:UDP-N-acetyl-D-glucosamine, EC 2.5.1.7
   phosphoenolpyruvate + UDP-N-acetyl-alpha-D-glucosamine => phosphate + UDP-N-acetyl-alpha-D-glucosamine-enolpyruvate  (cytosol)
   Genes: x(103)

9. UDP-N-acetylmuramate:NADP+ oxidoreductase, EC 1.3.1.98
   NADPH + H+ + UDP-N-acetyl-alpha-D-glucosamine-enolpyruvate => NADP+ + UDP-N-acetyl-alpha-D-muramate  (cytosol)
   Genes: x(1047)

10. UDP-N-acetylmuramate:L-alanine ligase (ADP-forming), EC 6.3.2.8
   ATP + L-alanine + UDP-N-acetyl-alpha-D-muramate => ADP + UDP-N-acetyl-alpha-D-muramoyl-L-alanine + H+ + phosphate  (cytosol)
   Genes: x(140) or x(313)